Monoterpenoid biosynthesis in Streptomyces scabies (strain 87.22)
Subsystem of Path2Models BMID000000140210, a genome-scale metabolic model of Streptomyces scabies (strain 87.22). It holds 2 reactions.
The model assigns no subsystems; reactions are grouped by the KEGG pathway of their KEGG reaction, so a group may be only a fragment of its pathway. Arrows are two-way because the pipeline did not curate directions.

reaction | equation | compartment | EC | gene rule | PMID
geranyl-diphosphate diphosphate-lyase [(3S)-linalool-forming] | Geranyl diphosphate + H2O ⇌ diphosphate(3-) + (S)-linalool | intracellular | 4.2.3.-, 4.2.3.25 | - | -
geranyl-diphosphate diphosphate-lyase [(3R)-linalool-forming] | Geranyl diphosphate + H2O ⇌ diphosphate(3-) + (R)-linalool | intracellular | 4.2.3.26 | - | -